ROS detoxification in Homo sapiens
Subsystem of blankName (saracardoso/Metabolic_Models), a genome-scale metabolic model of Homo sapiens. It holds 10 reactions and 4 genes.

- 2 H+ + 2 O2- → H2O2 + O2 in the cytosol. MAR03960 (EC 1.15.1.1), encoded by SOD3 or SOD2 or SOD1. PMID 17603022, 6240978, 7876265. Closed in the default model.
- 2 H2O2 → 2 H2O + O2 in the cytosol. MAR03980 (EC 1.11.1.6), encoded by CAT. PMID 12054464, 1657986.
- 2 H2O2 → 2 H2O + O2 in the mitochondria. MAR03982 (EC 1.11.1.6), encoded by CAT. PMID 12054464, 1657986.
- bilirubin + bilirubin-bisglucuronoside → 2 bilirubin-monoglucuronoside in the endoplasmic reticulum. MAR04767 (EC 2.4.1.95), no gene assigned.
- hydroxide → hydroxyl radical in the cytosol. MAR06608, no gene assigned. Closed in the default model.
- 2 H+ + 2 O2- → H2O2 + O2 in the extracellular. MAR08409 (EC 1.15.1.1), encoded by SOD3. Closed in the default model.
- 2 H+ + 2 O2- → H2O2 + O2 in the mitochondria. MAR08410 (EC 1.15.1.1), encoded by SOD2.
- 2 H+ + 2 O2- → H2O2 + O2 in the nucleus. MAR08413 (EC 1.15.1.1), encoded by SOD1.
- 2 H+ + 2 O2- → H2O2 + O2 in the peroxisome. MAR08415 (EC 1.15.1.1), encoded by SOD1.
- 2 H2O2 → 2 H2O + O2 in the endoplasmic reticulum. Catalase, no gene assigned.

Genes: SOD3, SOD2, SOD1, CAT